Pathway: Microbial metabolism in diverse environments - Leishmania panamensis
KEGG pathway lpan01120
Organism: Leishmania panamensis (Eukaryotes > Protists > Euglenozoa > Kinetoplasts)
Genes are placed on KEGG's reference pathway by orthology. The organism may not use every step.
Only part of this genome's gene assignments is listed here.
Class: Pathway map

Reactions:
- 3-Hydroxypropionyl-CoA <=> Propenoyl-CoA. 3-Hydroxypropionyl-CoA <=> Propenoyl-CoA + H2O (R03045, EC 4.2.1.17). Catalysed by enoyl-CoA hydratase: LPMP_292330.
- Succinate <=> Fumarate. Quinone + Succinate <=> Hydroquinone + Fumarate (R02164, EC 1.3.5.1). Catalysed by succinate dehydrogenase (ubiquinone) flavoprotein subunit: LPMP_241600.
- Fumarate <=> (S)-Malate. (S)-Malate <=> Fumarate + H2O (R01082, EC 4.2.1.2). Catalysed by fumarate hydratase, class I: LPMP_240310, LPMP_291970.
- Crotonoyl-CoA <=> (S)-3-Hydroxybutanoyl-CoA. (S)-3-Hydroxybutanoyl-CoA <=> Crotonoyl-CoA + H2O (R03026, EC 4.2.1.17). Catalysed by enoyl-CoA hydratase: LPMP_292330.
- (S)-3-Hydroxybutanoyl-CoA <=> Acetoacetyl-CoA. (S)-3-Hydroxybutanoyl-CoA + NAD+ <=> Acetoacetyl-CoA + NADH + H+ (R01975, EC 1.1.1.35). Catalysed by 3-hydroxyacyl-CoA dehydrogenase: LPMP_351170.
- Acetoacetyl-CoA <=> Acetyl-CoA. 2 Acetyl-CoA <=> CoA + Acetoacetyl-CoA (R00238, EC 2.3.1.16). Catalysed by acetyl-CoA acyltransferase: LPMP_230850, LPMP_311560.
- Pyruvate <=> Phosphoenolpyruvate. ATP + Pyruvate + Orthophosphate <=> AMP + Phosphoenolpyruvate + Diphosphate (R00206, EC 2.7.9.1). Catalysed by pyruvate, orthophosphate dikinase: LPMP_111010.
- Oxaloacetate <=> (S)-Malate. (S)-Malate + NAD+ <=> Oxaloacetate + NADH + H+ (R00342, EC 1.1.1.37). Catalysed by malate dehydrogenase: CMDH (LPMP_283010); malate dehydrogenase: LPMP_190680, MMDH (LPMP_200180), LPMP_200190, LPMP_200200, LPMP_200210.
- 2-Oxoglutarate <=> Isocitrate. Isocitrate + NADP+ <=> 2-Oxoglutarate + CO2 + NADPH + H+ (R00267, EC 1.1.1.42). Catalysed by isocitrate dehydrogenase: LPMP_100290, LPMP_332660.
- Isocitrate <=> cis-Aconitate. Isocitrate <=> cis-Aconitate + H2O (R01900, EC 4.2.1.3). Catalysed by aconitate hydratase: LPMP_180630.
- cis-Aconitate <=> Citrate. Citrate <=> cis-Aconitate + H2O (R01325, EC 4.2.1.3). Catalysed by aconitate hydratase: LPMP_180630.
- Oxaloacetate + Acetyl-CoA <=> Citrate. Citrate + CoA <=> Acetyl-CoA + H2O + Oxaloacetate (R00351, EC 2.3.3.1). Catalysed by citrate synthase: LPMP_180430, LPMP_180440.
- Isocitrate <=> Oxalosuccinate. Isocitrate + NADP+ <=> Oxalosuccinate + NADPH + H+ (R01899, EC 1.1.1.42). Catalysed by isocitrate dehydrogenase: LPMP_100290, LPMP_332660.
- Oxalosuccinate <=> 2-Oxoglutarate. Oxalosuccinate <=> 2-Oxoglutarate + CO2 (R00268, EC 1.1.1.42). Catalysed by isocitrate dehydrogenase: LPMP_100290, LPMP_332660.
- 3-Phospho-D-glyceroyl phosphate <=> D-Glyceraldehyde 3-phosphate. D-Glyceraldehyde 3-phosphate + Orthophosphate + NAD+ <=> 3-Phospho-D-glyceroyl phosphate + NADH + H+ (R01061, EC 1.2.1.12). Catalysed by glyceraldehyde 3-phosphate dehydrogenase (phosphorylating): LPMP_344600.
- D-Glyceraldehyde 3-phosphate <=> Glycerone phosphate (R01015, EC 5.3.1.1). Catalysed by triosephosphate isomerase (TIM): LPMP_240830.
- D-Glyceraldehyde 3-phosphate + Glycerone phosphate <=> D-Fructose 1,6-bisphosphate. D-Fructose 1,6-bisphosphate <=> Glycerone phosphate + D-Glyceraldehyde 3-phosphate (R01068, EC 4.1.2.13). Catalysed by fructose-bisphosphate aldolase, class I: ALD (LPMP_351290).
- D-Fructose 1,6-bisphosphate <=> D-Fructose 6-phosphate. D-Fructose 1,6-bisphosphate + H2O <=> D-Fructose 6-phosphate + Orthophosphate (R00762, EC 3.1.3.11). Catalysed by fructose-1,6-bisphosphatase I: FBP (LPMP_041110).
- D-Erythrose 4-phosphate + Glycerone phosphate <=> Sedoheptulose 1,7-bisphosphate. Sedoheptulose 1,7-bisphosphate <=> Glycerone phosphate + D-Erythrose 4-phosphate (R01829, EC 4.1.2.13). Catalysed by fructose-bisphosphate aldolase, class I: ALD.
- D-Erythrose 4-phosphate + D-Fructose 6-phosphate <=> Sedoheptulose 7-phosphate + D-Glyceraldehyde 3-phosphate. Sedoheptulose 7-phosphate + D-Glyceraldehyde 3-phosphate <=> D-Erythrose 4-phosphate + D-Fructose 6-phosphate (R08575, EC 2.2.1.2). Catalysed by transaldolase: LPMP_160730.
- 5-Oxopentanoate <=> Glutarate. 5-Oxopentanoate + NAD+ + H2O <=> Glutarate + NADH + H+ (R02401, EC 1.2.1.20). Catalysed by succinate-semialdehyde dehydrogenase / glutarate-semialdehyde dehydrogenase: LPMP_351810.
- Glycine <=> L-Serine. 5,10-Methylenetetrahydrofolate + Glycine + H2O <=> Tetrahydrofolate + L-Serine (R00945, EC 2.1.2.1). Catalysed by glycine hydroxymethyltransferase: SHMT-S (LPMP_141300), SHMT-L (LPMP_282500).
- 2-Phospho-D-glycerate <=> Phosphoenolpyruvate. 2-Phospho-D-glycerate <=> Phosphoenolpyruvate + H2O (R00658, EC 4.2.1.11). Catalysed by enolase 1/2/3: ENOL (LPMP_141140), LPMP_323890.
- beta-D-Glucose 6-phosphate <=> D-Glucono-1,5-lactone 6-phosphate. beta-D-Glucose 6-phosphate + NADP+ <=> D-Glucono-1,5-lactone 6-phosphate + NADPH + H+ (R02736, EC 1.1.1.363, 1.1.1.49). Catalysed by glucose-6-phosphate 1-dehydrogenase: G6PD (LPMP_200330).
- beta-D-Glucose 6-phosphate <=> D-Glucono-1,5-lactone 6-phosphate. beta-D-Glucose 6-phosphate + NAD+ <=> D-Glucono-1,5-lactone 6-phosphate + NADH + H+ (R10907, EC 1.1.1.363). Catalysed by glucose-6-phosphate 1-dehydrogenase: G6PD.
- D-Fructose 6-phosphate <=> alpha-D-Glucose 6-phosphate. alpha-D-Glucose 6-phosphate <=> D-Fructose 6-phosphate (R13199, EC 5.3.1.9). Catalysed by glucose-6-phosphate isomerase: PGI (LPMP_120540).
- alpha-D-Glucose 6-phosphate <=> beta-D-Glucose 6-phosphate (R02739, EC 5.3.1.9). Catalysed by glucose-6-phosphate isomerase: PGI.
- 5-Carboxy-2-pentenoyl-CoA <=> (3S)-3-Hydroxyadipyl-CoA. 5-Carboxy-2-pentenoyl-CoA + H2O <=> (3S)-3-Hydroxyadipyl-CoA (R06942, EC 4.2.1.17). Catalysed by enoyl-CoA hydratase: LPMP_292330.
- (3S)-3-Hydroxyadipyl-CoA <=> 3-Oxoadipyl-CoA. (3S)-3-Hydroxyadipyl-CoA + NAD+ <=> 3-Oxoadipyl-CoA + NADH + H+ (R06941, EC 1.1.1.35). Catalysed by 3-hydroxyacyl-CoA dehydrogenase: LPMP_351170.
- 3-Oxoadipyl-CoA <=> Succinyl-CoA. Succinyl-CoA + Acetyl-CoA <=> CoA + 3-Oxoadipyl-CoA (R00829, EC 2.3.1.16). Catalysed by acetyl-CoA acyltransferase: LPMP_230850, LPMP_311560.
- Pyruvate <=> L-Alanine. L-Alanine + 2-Oxoglutarate <=> Pyruvate + L-Glutamate (R00258, EC 2.6.1.2). Catalysed by alanine transaminase: ALAT (LPMP_120630).
- Acetate <=> Acetyl-CoA. ATP + Acetate + CoA <=> AMP + Diphosphate + Acetyl-CoA (R00235, EC 6.2.1.1). Catalysed by acetyl-CoA synthetase: LPMP_230580.
- Formate + Tetrahydrofolate <=> 10-Formyltetrahydrofolate. Tetrahydrofolate + Formate + ATP <=> ADP + Orthophosphate + 10-Formyltetrahydrofolate (R00943, EC 6.3.4.3). Catalysed by methylenetetrahydrofolate dehydrogenase (NADP+) / methenyltetrahydrofolate cyclohydrolase / formyltetrahydrofolate synthetase: FTHS (LPMP_302520).
- 10-Formyltetrahydrofolate <=> 5,10-Methenyltetrahydrofolate. 5,10-Methenyltetrahydrofolate + H2O <=> 10-Formyltetrahydrofolate + H+ (R01655, EC 3.5.4.9). Catalysed by methylenetetrahydrofolate dehydrogenase (NADP+) / methenyltetrahydrofolate cyclohydrolase / formyltetrahydrofolate synthetase: FTHS.
- 5,10-Methenyltetrahydrofolate <=> 5,10-Methylenetetrahydrofolate. 5,10-Methylenetetrahydrofolate + NADP+ <=> 5,10-Methenyltetrahydrofolate + NADPH (R01220, EC 1.5.1.5). Catalysed by methylenetetrahydrofolate dehydrogenase (NADP+) / methenyltetrahydrofolate cyclohydrolase / formyltetrahydrofolate synthetase: FTHS.
- (2R)-3-Sulfolactate <=> 3-Sulfopyruvate. (2R)-3-Sulfolactate + NAD+ <=> 3-Sulfopyruvate + NADH + H+ (R07136, EC 1.1.1.37). Catalysed by malate dehydrogenase: CMDH; malate dehydrogenase: LPMP_190680, MMDH, LPMP_200190, LPMP_200200, LPMP_200210.
- Oxaloacetate <=> Phosphoenolpyruvate. ATP + Oxaloacetate <=> ADP + Phosphoenolpyruvate + CO2 (R00341, EC 4.1.1.49). Catalysed by phosphoenolpyruvate carboxykinase (ATP): LPMP_271790.
- Acetaldehyde <=> Acetate. Acetaldehyde + NAD+ + H2O <=> Acetate + NADH + H+ (R00710, EC 1.2.1.3). Catalysed by aldehyde dehydrogenase (NAD+): ALDH2 (LPMP_251150).
- Succinate <=> Succinyl-CoA. ITP + Succinate + CoA <=> IDP + Orthophosphate + Succinyl-CoA (R00727, EC 6.2.1.4). Catalysed by succinyl-CoA synthetase alpha subunit: LPMP_252220; succinyl-CoA synthetase beta subunit: LPMP_353020.
- Pyruvate <=> Acetyl-CoA. Pyruvate + CoA + NAD+ <=> Acetyl-CoA + CO2 + NADH + H+ (R00209, EC 1.2.1.104). Catalysed by pyruvate dehydrogenase E1 component subunit alpha: LPMP_181340; pyruvate dehydrogenase E1 component subunit beta: LPMP_251790; dihydrolipoyl dehydrogenase: GCVL-1 (LPMP_291840), LPMP_312470, LPMP_312480, GCVL-2 (LPMP_323490); pyruvate dehydrogenase E2 component (dihydrolipoyllysine-residue acetyltransferase): LPMP_210580, LPMP_352720.
- Succinate semialdehyde <=> Succinate. Succinate semialdehyde + NAD+ + H2O <=> Succinate + NADH + H+ (R00713, EC 1.2.1.16). Catalysed by succinate-semialdehyde dehydrogenase / glutarate-semialdehyde dehydrogenase: LPMP_351810.
- Succinate semialdehyde <=> Succinate. Succinate semialdehyde + NADP+ + H2O <=> Succinate + NADPH + H+ (R00714, EC 1.2.1.16, 1.2.1.79). Catalysed by succinate-semialdehyde dehydrogenase / glutarate-semialdehyde dehydrogenase: LPMP_351810.
- L-Glutamate <=> 2-Oxoglutarate. L-Glutamate + NAD+ + H2O <=> 2-Oxoglutarate + Ammonia + NADH + H+ (R00243, EC 1.4.1.2). Catalysed by glutamate dehydrogenase: GDH (LPMP_151020).
- 2-Oxoglutarate <=> Succinyl-CoA. 2-Oxoglutarate + CoA + NAD+ <=> Succinyl-CoA + CO2 + NADH + H+ (R08549, EC 1.2.1.105). Catalysed by 2-oxoglutarate dehydrogenase E1 component: LPMP_270880, LPMP_353550; dihydrolipoyl dehydrogenase: GCVL-1, LPMP_312470, LPMP_312480, GCVL-2; 2-oxoglutarate dehydrogenase E2 component (dihydrolipoamide succinyltransferase): LPMP_282560.
- L-Serine <=> O-Acetyl-L-serine. L-Serine + Acetyl-CoA <=> O-Acetyl-L-serine + CoA (R00586, EC 2.3.1.30). Catalysed by serine O-acetyltransferase: SAT (LPMP_202580).
- L-Serine <=> 5,10-Methylenetetrahydromethanopterin. L-Serine + 5,6,7,8-Tetrahydromethanopterin <=> 5,10-Methylenetetrahydromethanopterin + Glycine + H2O (R09099, EC 2.1.2.1). Catalysed by glycine hydroxymethyltransferase: SHMT-S, SHMT-L.
- 2-Phospho-D-glycerate <=> 3-Phospho-D-glycerate (R01518, EC 5.4.2.12). Catalysed by 2,3-bisphosphoglycerate-independent phosphoglycerate mutase: PGAM (LPMP_356840).
- alpha-D-Glucose 6-phosphate <=> beta-D-Fructose 6-phosphate (R02740, EC 5.3.1.9). Catalysed by glucose-6-phosphate isomerase: PGI.
- 3-Oxopimeloyl-CoA <=> Glutaryl-CoA. 3-Oxopimeloyl-CoA + CoA <=> Glutaryl-CoA + Acetyl-CoA (R05586, EC 2.3.1.16). Catalysed by acetyl-CoA acyltransferase: LPMP_230850, LPMP_311560.
- Thiosulfate <=> Sulfite. Thiosulfate + Cyanide ion <=> Sulfite + Thiocyanate (R01931, EC 2.8.1.1). Catalysed by thiosulfate/3-mercaptopyruvate sulfurtransferase: MST-1 (LPMP_050950), MST-2 (LPMP_050970).
- D-Glucose 1-phosphate <=> UDP-glucose. UTP + D-Glucose 1-phosphate <=> Diphosphate + UDP-glucose (R00289, EC 2.7.7.64). Catalysed by UDP-sugar pyrophosphorylase: USP (LPMP_171130).
- D-Fructose 1-phosphate <=> Glycerone phosphate. D-Fructose 1-phosphate <=> Glycerone phosphate + D-Glyceraldehyde (R02568, EC 4.1.2.13). Catalysed by fructose-bisphosphate aldolase, class I: ALD.
- alpha-D-Glucose <=> beta-D-Glucose (R01602, EC 5.1.3.3). Catalysed by aldose 1-epimerase: LPMP_230470.
- beta-D-Glucose <=> beta-D-Glucose 6-phosphate. ATP + beta-D-Glucose <=> ADP + beta-D-Glucose 6-phosphate (R01600, EC 2.7.1.1). Catalysed by hexokinase: LPMP_210280.
- alpha-D-Glucose <=> alpha-D-Glucose 6-phosphate. ATP + alpha-D-Glucose <=> ADP + alpha-D-Glucose 6-phosphate (R01786, EC 2.7.1.1). Catalysed by hexokinase: LPMP_210280.
- D-Glucuronate 1-phosphate <=> UDP-glucuronate. UTP + D-Glucuronate 1-phosphate <=> Diphosphate + UDP-glucuronate (R01381, EC 2.7.7.64). Catalysed by UDP-sugar pyrophosphorylase: USP.
- L-Homoserine <=> O-Phospho-L-homoserine. ATP + L-Homoserine <=> ADP + O-Phospho-L-homoserine (R01771, EC 2.7.1.39). Catalysed by homoserine kinase: LPMP_303040.
- 7-Methyl-3-oxo-6-octenoyl-CoA <=> 5-Methylhex-4-enoyl-CoA + Acetyl-CoA. 7-Methyl-3-oxo-6-octenoyl-CoA + CoA <=> 5-Methylhex-4-enoyl-CoA + Acetyl-CoA (R08091, EC 2.3.1.16). Catalysed by acetyl-CoA acyltransferase: LPMP_230850, LPMP_311560.
- 3-Hydroxy-5-methylhex-4-enoyl-CoA <=> 5-Methyl-3-oxo-4-hexenoyl-CoA. 3-Hydroxy-5-methylhex-4-enoyl-CoA + NAD+ <=> 5-Methyl-3-oxo-4-hexenoyl-CoA + NADH + H+ (R08094, EC 1.1.1.35). Catalysed by 3-hydroxyacyl-CoA dehydrogenase: LPMP_351170.
- 5-Methyl-3-oxo-4-hexenoyl-CoA <=> 3-Methylcrotonyl-CoA. 5-Methyl-3-oxo-4-hexenoyl-CoA + CoA <=> 3-Methylcrotonyl-CoA + Acetyl-CoA (R08095, EC 2.3.1.16). Catalysed by acetyl-CoA acyltransferase: LPMP_230850, LPMP_311560.
- Chloroacetaldehyde <=> Chloroacetic acid. Chloroacetaldehyde + NAD+ + H2O <=> Chloroacetic acid + NADH + H+ (R05286, EC 1.2.1.3). Catalysed by aldehyde dehydrogenase (NAD+): ALDH2.
- trans-3-Chloroallyl aldehyde <=> trans-3-Chloroacrylic acid. trans-3-Chloroallyl aldehyde + H2O <=> trans-3-Chloroacrylic acid + 2 H+ (R05237, EC 1.2.1.3). Catalysed by aldehyde dehydrogenase (NAD+): ALDH2.
- cis-3-Chloroallyl aldehyde <=> cis-3-Chloroacrylic acid. cis-3-Chloroallyl aldehyde + H2O <=> cis-3-Chloroacrylic acid + 2 H+ (R05238, EC 1.2.1.3). Catalysed by aldehyde dehydrogenase (NAD+): ALDH2.
- Benzoylacetyl-CoA <=> Benzoyl-CoA. Benzoylacetyl-CoA + CoA <=> Benzoyl-CoA + Acetyl-CoA (R05506, EC 2.3.1.16). Catalysed by acetyl-CoA acyltransferase: LPMP_230850, LPMP_311560.
- 3,24-Dioxocholest-4-en-26-oyl-CoA <=> 3-Oxochol-4-en-24-oyl-CoA. 3,24-Dioxocholest-4-en-26-oyl-CoA + CoA <=> 3-Oxochol-4-en-24-oyl-CoA + Propanoyl-CoA (R13467, EC 2.3.1.16). Catalysed by acetyl-CoA acyltransferase: LPMP_230850, LPMP_311560.
- 3,22-Dioxochol-4-en-24-oyl-CoA <=> 3-Oxopregnene-20-carboxyl-CoA. 3,22-Dioxochol-4-en-24-oyl-CoA + CoA <=> 3-Oxopregnene-20-carboxyl-CoA + Acetyl-CoA (R13471, EC 2.3.1.16). Catalysed by acetyl-CoA acyltransferase: LPMP_230850, LPMP_311560.
- 3-[(3aS,4S,5R,7aS)-5-Hydroxy-7a-methyl-1-oxooctahydro-1H-inden-4-yl]-3-oxopropanoyl-CoA <=> (3aS,4S,5R,7aS)-5-Hydroxy-7a-methyl-1-oxooctahydro-1H-indene-4-carboxyl-CoA + Acetyl-CoA. 3-[(3aS,4S,5R,7aS)-5-Hydroxy-7a-methyl-1-oxooctahydro-1H-inden-4-yl]-3-oxopropanoyl-CoA + CoA <=> (3aS,4S,5R,7aS)-5-Hydroxy-7a-methyl-1-oxooctahydro-1H-indene-4-carboxyl-CoA + Acetyl-CoA (R13479, EC 2.3.1.16). Catalysed by acetyl-CoA acyltransferase: LPMP_230850, LPMP_311560.
- 9-Carboxy-6-methyl-3,7-dioxononanoyl-CoA <=> 7-Carboxy-4-methyl-5-oxoheptanoyl-CoA. 9-Carboxy-6-methyl-3,7-dioxononanoyl-CoA + CoA <=> 7-Carboxy-4-methyl-5-oxoheptanoyl-CoA + Acetyl-CoA (R13483, EC 2.3.1.16). Catalysed by acetyl-CoA acyltransferase: LPMP_230850, LPMP_311560.

Modules complete in this genome:
- Pentose phosphate pathway, non-oxidative phase, fructose-6P => ribose-5P (M00007)
